A KEGG organism pathway
Organism: Ziziphus jujuba (Chinese jujube) (Eukaryotes > Plants > Eudicots > Buckthorn family) (part 4 of 6)
The steps and any description are KEGG's general ones. This genome's genes are matched to them by orthology.

Further reactions
- Dimethylallyl diphosphate <=> tRNA containing 6-isopentenyladenosine. Dimethylallyl diphosphate + tRNA adenine <=> Diphosphate + tRNA containing 6-isopentenyladenosine (R01122, EC 2.5.1.75). Catalysed by tRNA dimethylallyltransferase: 107410279, 107432460.
- cis-Zeatin <=> O-beta-D-Glucopyranosyl-cis-zeatin. UDP-glucose + cis-Zeatin <=> UDP + O-beta-D-Glucopyranosyl-cis-zeatin (R07260, EC 2.4.1.215). Catalysed by cis-zeatin O-glucosyltransferase: 107413425, 107413438, 107413439, 107413441, 107413443, 107413455, 107413553, 107421661, 107431580, 107431604, 107431606.
- Dimethylallyl diphosphate <=> N6-(delta2-Isopentenyl)-adenosine 5'-monophosphate. Dimethylallyl diphosphate + AMP <=> Diphosphate + N6-(delta2-Isopentenyl)-adenosine 5'-monophosphate (R04038, EC 2.5.1.27). Catalysed by adenylate dimethylallyltransferase (cytokinin synthase): 107404570, 107423266, 107433909, 112492801, 125418705.
- N6-(delta2-Isopentenyl)-adenosine 5'-monophosphate <=> trans-Zeatin riboside monophosphate. N6-(delta2-Isopentenyl)-adenosine 5'-monophosphate + [Reduced NADPH---hemoprotein reductase] + Oxygen <=> trans-Zeatin riboside monophosphate + [Oxidized NADPH---hemoprotein reductase] + H2O (R08055). Catalysed by cytokinin trans-hydroxylase: 107416560.
- Dihydrozeatin <=> Dihydrozeatin-O-glucoside. Dihydrozeatin + UDP-glucose <=> Dihydrozeatin-O-glucoside + UDP (R08076, EC 2.4.1.-). Catalysed by UDP-glucosyltransferase 73C: 107431889, 107431986, 107432013, 107432014, 107432019, 107432024, 107432050, 107432051, 125419231.
- N6-(Delta2-Isopentenyl)-adenine <=> Adenine. N6-(Delta2-Isopentenyl)-adenine + H2O + Acceptor <=> Adenine + 3-Methyl-2-butenal + Reduced acceptor (R05708, EC 1.5.99.12). Catalysed by cytokinin dehydrogenase: 107417809, 107420171, 107420502, 107423943, 107423992, 107424035, 107431600, 125422040.
- Dimethylallyl diphosphate <=> Isopentenyladenosine-5'-triphosphate. Dimethylallyl diphosphate + ATP <=> Isopentenyladenosine-5'-triphosphate + Diphosphate (R08051, EC 2.5.1.112). Catalysed by adenylate dimethylallyltransferase (cytokinin synthase): 107404570, 107423266, 107433909, 112492801, 125418705.
- Isopentenyladenosine-5'-triphosphate <=> trans-Zeatin riboside triphosphate. Isopentenyladenosine-5'-triphosphate + [Reduced NADPH---hemoprotein reductase] + Oxygen <=> trans-Zeatin riboside triphosphate + [Oxidized NADPH---hemoprotein reductase] + H2O (R08053). Catalysed by cytokinin trans-hydroxylase: 107416560.
- Dimethylallyl diphosphate <=> Isoprene. Dimethylallyl diphosphate <=> Isoprene + Diphosphate (R08199, EC 4.2.3.27). Catalysed by isoprene synthase: 107409508, 107416905, 107418472.
- Dimethylallyl diphosphate <=> 1-Hydroxy-2-methyl-2-butenyl 4-diphosphate. Dimethylallyl diphosphate + 2 Oxidized ferredoxin + H2O <=> 1-Hydroxy-2-methyl-2-butenyl 4-diphosphate + 2 Reduced ferredoxin + 2 H+ (R08210, EC 1.17.7.4). Catalysed by 4-hydroxy-3-methylbut-2-en-1-yl diphosphate reductase: 107435761.
- Menaquinone <=> Menaquinol. Menaquinone + H+ + NADH <=> Menaquinol + NAD+ (R02964, EC 1.6.5.2). Catalysed by NAD(P)H dehydrogenase (quinone): 107404573, 107410777, 107421784, 107424822, 125420681.
- Phylloquinol <=> Phylloquinone. Phylloquinone + NADH + H+ <=> Phylloquinol + NAD+ (R03816, EC 1.6.5.2). Catalysed by NAD(P)H dehydrogenase (quinone): 107404573, 107410777, 107421784, 107424822, 125420681.
- L-Glutamate <=> 2-Oxoglutarate. 2 L-Glutamate + NAD+ <=> L-Glutamine + 2-Oxoglutarate + NADH + H+ (R00093, EC 1.4.1.14). Catalysed by glutamate synthase (NADH): 107414598.
- 2-Oxoglutarate <=> Succinyl-CoA. 2-Oxoglutarate + CoA + NAD+ <=> Succinyl-CoA + CO2 + NADH + H+ (R08549, EC 1.2.1.105). Catalysed by 2-oxoglutarate dehydrogenase E1 component: 107413485; dihydrolipoyl dehydrogenase: 107433276, 107433340; 2-oxoglutarate dehydrogenase E2 component (dihydrolipoamide succinyltransferase): 107409183, 107414183.
- L-Glutamate <=> L-Glutamyl 5-phosphate. ATP + L-Glutamate <=> ADP + L-Glutamyl 5-phosphate (R00239, EC 2.7.2.11). Catalysed by delta-1-pyrroline-5-carboxylate synthetase: 107413210, 107430799.
- L-Glutamate <=> N-Acetyl-L-glutamate. Acetyl-CoA + L-Glutamate <=> CoA + N-Acetyl-L-glutamate (R00259, EC 2.3.1.1). Catalysed by glutamate N-acetyltransferase / amino-acid N-acetyltransferase: 107432802; amino-acid N-acetyltransferase: 107424957.
- N-Acetyl-L-glutamate <=> N-Acetyl-L-glutamate 5-phosphate. ATP + N-Acetyl-L-glutamate <=> ADP + N-Acetyl-L-glutamate 5-phosphate (R02649, EC 2.7.2.8). Catalysed by acetylglutamate kinase: 107411168.
- Uroporphyrinogen I <=> Coproporphyrinogen I. Uroporphyrinogen I <=> Coproporphyrinogen I + 4 CO2 (R04972, EC 4.1.1.37). Catalysed by uroporphyrinogen decarboxylase: 107412933, 107413960.
- Coproporphyrinogen III <=> Coproporphyrin III. Coproporphyrinogen III + 3 Oxygen <=> Coproporphyrin III + 3 Hydrogen peroxide (R04178, EC 1.3.3.15). Catalysed by protoporphyrinogen/coproporphyrinogen III oxidase: 107404683, 107426168, 125418351.
- Protoporphyrin <=> Magnesium protoporphyrin. ATP + Protoporphyrin + Magnesium cation + H2O <=> ADP + Orthophosphate + Magnesium protoporphyrin + 2 H+ (R03877, EC 6.6.1.1). Catalysed by magnesium chelatase subunit H: 107431688; magnesium chelatase subunit D: 125419905; magnesium chelatase subunit I: 107411201.
- Magnesium protoporphyrin <=> Magnesium protoporphyrin monomethyl ester. S-Adenosyl-L-methionine + Magnesium protoporphyrin <=> S-Adenosyl-L-homocysteine + Magnesium protoporphyrin monomethyl ester (R04237, EC 2.1.1.11). Catalysed by magnesium-protoporphyrin O-methyltransferase: 107407353.
- Magnesium protoporphyrin monomethyl ester <=> 13(1)-Hydroxy-magnesium-protoporphyrin IX 13-monomethyl ester. Magnesium protoporphyrin monomethyl ester + NADPH + H+ + Oxygen <=> 13(1)-Hydroxy-magnesium-protoporphyrin IX 13-monomethyl ester + NADP+ + H2O (R06265, EC 1.14.13.81). Catalysed by magnesium-protoporphyrin IX monomethyl ester (oxidative) cyclase: 107423584.
- 13(1)-Hydroxy-magnesium-protoporphyrin IX 13-monomethyl ester <=> 13(1)-Oxo-magnesium-protoporphyrin IX 13-monomethyl ester. 13(1)-Hydroxy-magnesium-protoporphyrin IX 13-monomethyl ester + NADPH + H+ + Oxygen <=> 13(1)-Oxo-magnesium-protoporphyrin IX 13-monomethyl ester + NADP+ + 2 H2O (R06266, EC 1.14.13.81). Catalysed by magnesium-protoporphyrin IX monomethyl ester (oxidative) cyclase: 107423584.
- 13(1)-Oxo-magnesium-protoporphyrin IX 13-monomethyl ester <=> Divinylprotochlorophyllide. 13(1)-Oxo-magnesium-protoporphyrin IX 13-monomethyl ester + NADPH + H+ + Oxygen <=> Divinylprotochlorophyllide + NADP+ + 2 H2O (R06267, EC 1.14.13.81). Catalysed by magnesium-protoporphyrin IX monomethyl ester (oxidative) cyclase: 107423584.
- Heme <=> Heme O. Heme + H2O + trans,trans-Farnesyl diphosphate <=> Heme O + Diphosphate (R07411, EC 2.5.1.141). Catalysed by heme o synthase: 107419449.
- Heme O <=> Heme A. Heme O + H2O + 2 Acceptor <=> Heme A + 2 Reduced acceptor (R07412, EC 1.17.99.9). Catalysed by heme a synthase: 107417200.
- Heme <=> Biliverdin. Heme + 6 Reduced ferredoxin + 3 Oxygen + 6 H+ <=> Biliverdin + Fe2+ + CO + 6 Oxidized ferredoxin + 3 H2O (R11579, EC 1.14.15.20). Catalysed by heme oxygenase (biliverdin-producing, ferredoxin): 107434821.
- 3-Phospho-D-glycerate <=> 3-Phospho-D-glyceroyl phosphate. ATP + 3-Phospho-D-glycerate <=> ADP + 3-Phospho-D-glyceroyl phosphate (R01512, EC 2.7.2.3). Catalysed by phosphoglycerate kinase: 107417915, 107417916, 107431911.
- 3-Phospho-D-glycerate <=> 3-Phosphonooxypyruvate. 3-Phospho-D-glycerate + NAD+ <=> 3-Phosphonooxypyruvate + NADH + H+ (R01513, EC 1.1.1.95). Catalysed by D-3-phosphoglycerate dehydrogenase / 2-oxoglutarate reductase: 107406999, 107433022.
- L-Serine <=> Pyruvate. L-Serine <=> Pyruvate + Ammonia (R00220, EC 4.3.1.19). Catalysed by threonine dehydratase: 107432042.
- L-Serine <=> O-Phospho-L-serine. O-Phospho-L-serine + H2O <=> L-Serine + Orthophosphate (R00582, EC 3.1.3.3). Catalysed by phosphoserine phosphatase: 107419044.
- O-Phospho-L-serine <=> 3-Phosphonooxypyruvate. O-Phospho-L-serine + 2-Oxoglutarate <=> 3-Phosphonooxypyruvate + L-Glutamate (R04173, EC 2.6.1.52). Catalysed by phosphoserine aminotransferase: 107424359.
- L-Cystathionine <=> L-Homocysteine. L-Cystathionine + H2O <=> L-Homocysteine + Ammonia + Pyruvate (R01286, EC 4.4.1.13). Catalysed by cysteine-S-conjugate beta-lyase: 107433787.
- 2-(2'-Methylthio)ethylmalic acid <=> 3-(2'-Methylthio)ethylmalic acid (R08620, EC 4.2.1.170). Catalysed by 3-isopropylmalate/(R)-2-methylmalate dehydratase large subunit: 107410237, 107410287.
- 2-Oxo-5-methylthiopentanoic acid <=> Homomethionine. 2-Oxo-5-methylthiopentanoic acid + L-Amino acid <=> Homomethionine + 2-Oxo acid (R08622, EC 2.6.1.-). Catalysed by branched-chain amino acid aminotransferase: 107420601, 107420625, 107420627, 107425030, 107427095, 107427107.
- 4-Methylthiobutylthiohydroximate <=> 3-Methylthiopropyl-desulfoglucosinolate. 4-Methylthiobutylthiohydroximate + UDP-glucose <=> 3-Methylthiopropyl-desulfoglucosinolate + UDP (R08668, EC 2.4.1.195). Catalysed by N-hydroxythioamide S-beta-glucosyltransferase: 107418463, 107419884, 107419916.
- L-Homocysteine <=> L-Methionine. 5-Methyltetrahydropteroyltri-L-glutamate + L-Homocysteine <=> Tetrahydropteroyltri-L-glutamate + L-Methionine (R04405, EC 2.1.1.14). Catalysed by 5-methyltetrahydropteroyltriglutamate--homocysteine methyltransferase: 107410384, 107433064.
- L-Homocysteine <=> L-Methionine. S-Methyl-L-methionine + L-Homocysteine <=> 2 L-Methionine (R11063, EC 2.1.1.10). Catalysed by homocysteine S-methyltransferase: 107423145, 107426397, 107429447.
- 2-Phospho-D-glycerate <=> Phosphoenolpyruvate. 2-Phospho-D-glycerate <=> Phosphoenolpyruvate + H2O (R00658, EC 4.2.1.11). Catalysed by enolase 1/2/3: 107410935, 107414254, 107419014, 107432150.
- 2-Phospho-D-glycerate <=> 3-Phospho-D-glycerate (R01518, EC 5.4.2.11, 5.4.2.12). Catalysed by 2,3-bisphosphoglycerate-dependent phosphoglycerate mutase: 107420955, 107425424; 2,3-bisphosphoglycerate-independent phosphoglycerate mutase: 107431219; 2,3-bisphosphoglycerate-dependent phosphoglycerate mutase: 107410587.
- Ammonia <=> L-Glutamine. L-Glutamine + H2O <=> L-Glutamate + Ammonia (R00256, EC 6.3.5.5). Catalysed by carbamoyl-phosphate synthase large subunit: 107403776; carbamoyl-phosphate synthase small subunit: 107425563.
- L-Proline <=> (S)-1-Pyrroline-5-carboxylate. L-Proline + NAD+ <=> (S)-1-Pyrroline-5-carboxylate + NADH + H+ (R01248, EC 1.5.1.2). Catalysed by pyrroline-5-carboxylate reductase: 107433769, 107433796.
- L-Proline <=> (S)-1-Pyrroline-5-carboxylate. L-Proline + NADP+ <=> (S)-1-Pyrroline-5-carboxylate + NADPH + H+ (R01251, EC 1.5.1.2). Catalysed by pyrroline-5-carboxylate reductase: 107433769, 107433796.
- L-Proline <=> (S)-1-Pyrroline-5-carboxylate. L-Proline + Quinone <=> (S)-1-Pyrroline-5-carboxylate + Hydroquinone (R01253, EC 1.5.5.2). Catalysed by proline dehydrogenase: 107416498.
- ATP + Glycerol <=> ADP + sn-Glycerol 3-phosphate (R00847, EC 2.7.1.30). Catalysed by glycerol kinase: 107407412.
- Links sn-Glycerol 3-phosphate and Glycerol. sn-Glycerol 3-phosphate + H2O <=> Glycerol + Orthophosphate (R00841, EC 3.1.3.21). Catalysed by (DL)-glycerol-3-phosphatase: 107417890.
- ADP <=> ATP. ATP + H2O <=> ADP + Orthophosphate (R00086, EC 3.6.1.15, 3.6.1.5). Catalysed by apyrase: 107410383, 107434338; nucleoside-triphosphatase: 107424297; apyrase: 107404044.
- Links 1-Acylglycerol and Glycerol. 1-Acylglycerol + H2O <=> Glycerol + Fatty acid (R01351, EC 3.1.1.23). Catalysed by acylglycerol lipase: 107406275, 107419487.
- Links D-Glyceraldehyde and D-Glycerate. D-Glyceraldehyde + NAD+ + H2O <=> D-Glycerate + NADH + H+ (R01752, EC 1.2.1.3). Catalysed by aldehyde dehydrogenase (NAD+): 107405734, 107412581, 107418949, 107425367, 107428629, 125421093, 132803832; aldehyde dehydrogenase family 7 member A1: 107423905.
- Links Triacylglycerol and 1,2-Diacyl-sn-glycerol. Triacylglycerol + H2O <=> 1,2-Diacyl-sn-glycerol + Fatty acid (R02250, EC 3.1.1.3). Catalysed by TAG lipase / steryl ester hydrolase / phospholipase A2 / LPA acyltransferase: 107433789.
- 1,2-Diacyl-sn-glycerol <=> Phosphatidate. Phosphatidate + H2O <=> 1,2-Diacyl-sn-glycerol + Orthophosphate (R02239, EC 3.1.3.4). Catalysed by phosphatidate phosphatase LPIN: 107420928, 107435607; diacylglycerol diphosphate phosphatase / phosphatidate phosphatase: 107413321, 107413325, 107416102, 125422288.
- Phosphatidylserine <=> Phosphatidylethanolamine. Phosphatidylserine <=> Phosphatidylethanolamine + CO2 (R02055, EC 4.1.1.65). Catalysed by phosphatidylserine decarboxylase: 107427778, 107430284.
- Phosphatidylethanolamine <=> Phosphatidate. Phosphatidylethanolamine + H2O <=> Ethanolamine + Phosphatidate (R02051, EC 3.1.4.4). Catalysed by phospholipase D3/4: 107419749, 107419750.
- Phosphatidate <=> CDP-diacylglycerol. CTP + Phosphatidate <=> Diphosphate + CDP-diacylglycerol (R01799, EC 2.7.7.41). Catalysed by phosphatidate cytidylyltransferase: 107403620, 107414669, 107424176.
- Phosphatidylcholine <=> Phosphatidate. Phosphatidylcholine + H2O <=> Phosphatidate + Choline (R01310, EC 3.1.4.4). Catalysed by phospholipase D3/4: 107419749, 107419750.
- Phosphatidate <=> 1-Acyl-sn-glycerol 3-phosphate. Phosphatidate + CoA <=> 1-Acyl-sn-glycerol 3-phosphate + Acyl-CoA (R02241, EC 2.3.1.51). Catalysed by 1-acyl-sn-glycerol-3-phosphate acyltransferase: 107433859; lysocardiolipin and lysophospholipid acyltransferase: 107420236, 107433923; lysophospholipid acyltransferase: 107405014; lysophosphatidic acid acyltransferase / lysophosphatidylinositol acyltransferase: 107403754, 107412585; TAG lipase / steryl ester hydrolase / phospholipase A2 / LPA acyltransferase: 107433789.
- Phosphatidylcholine <=> 1,2-Diacyl-sn-glycerol. Phosphatidylcholine + H2O <=> 1,2-Diacyl-sn-glycerol + Choline phosphate (R01312, EC 3.1.4.3). Catalysed by phospholipase C: 107410701, 107410821, 107418029, 107429084.
- 1,2-Diacyl-sn-glycerol <=> Phosphatidate. ATP + 1,2-Diacyl-sn-glycerol <=> ADP + Phosphatidate (R02240, EC 2.7.1.107). Catalysed by diacylglycerol kinase (ATP): 107407568, 107414502, 107416966, 107425369, 107430441.
- Links 1,2-Diacyl-sn-glycerol and Triacylglycerol. Phospholipid + 1,2-Diacyl-sn-glycerol <=> Lysophospholipid + Triacylglycerol (R05333, EC 2.3.1.158). Catalysed by phospholipid:diacylglycerol acyltransferase: 107403549, 107410573, 107424140.
- Links Triacylglycerol and 1,2-Diacyl-sn-glycerol. Triacylglycerol + CoA <=> 1,2-Diacyl-sn-glycerol + Acyl-CoA (R02251, EC 2.3.1.20). Catalysed by diacylglycerol O-acyltransferase 1: 107424129; diacylglycerol O-acyltransferase 3, plant: 107433314; diacylglycerol/phytol O-acyltransferase: 107408936, 107412251.
- Links 1,2-Diacyl-sn-glycerol and Sulfoquinovosyldiacylglycerol. UDP-6-sulfoquinovose + 1,2-Diacyl-sn-glycerol <=> Sulfoquinovosyldiacylglycerol + UDP (R06867). Catalysed by sulfoquinovosyltransferase: 107430700.
- Phosphatidylcholine <=> (9Z,12Z,15Z)-Octadecatrienoic acid. Phosphatidylcholine + H2O <=> 1-Acyl-sn-glycero-3-phosphocholine + (9Z,12Z,15Z)-Octadecatrienoic acid (R07859, EC 3.1.1.4). Catalysed by secretory phospholipase A2: 107432157; TAG lipase / steryl ester hydrolase / phospholipase A2 / LPA acyltransferase: 107433789.
- Phosphatidylcholine <=> (9Z,12Z,15Z)-Octadecatrienoic acid. Phosphatidylcholine + H2O <=> 2-Acyl-sn-glycero-3-phosphocholine + (9Z,12Z,15Z)-Octadecatrienoic acid (R07860, EC 3.1.1.32). Catalysed by phospholipase A1: 132803791, 132803890; phospholipase A1: 107412494, 107420783.
- Phosphatidylethanolamine <=> 1,2-Diacyl-sn-glycerol. Phosphatidylethanolamine + H2O <=> 1,2-Diacyl-sn-glycerol + Ethanolamine phosphate (R02052, EC 3.1.4.3). Catalysed by phospholipase C: 107410701, 107410821, 107418029, 107429084.
- Phosphatidyl-N-methylethanolamine <=> Phosphatidyl-N-dimethylethanolamine. S-Adenosyl-L-methionine + Phosphatidyl-N-methylethanolamine <=> S-Adenosyl-L-homocysteine + Phosphatidyl-N-dimethylethanolamine (R03424, EC 2.1.1.71). Catalysed by phosphatidyl-N-methylethanolamine N-methyltransferase: 107407229.
- Phosphatidyl-N-dimethylethanolamine <=> Phosphatidylcholine. S-Adenosyl-L-methionine + Phosphatidyl-N-dimethylethanolamine <=> S-Adenosyl-L-homocysteine + Phosphatidylcholine (R01320, EC 2.1.1.71). Catalysed by phosphatidyl-N-methylethanolamine N-methyltransferase: 107407229.
- Phosphatidylethanolamine <=> 1,2-Diacyl-sn-glycerol. CDP-ethanolamine + 1,2-Diacyl-sn-glycerol <=> CMP + Phosphatidylethanolamine (R02057, EC 2.7.8.1). Catalysed by ethanolaminephosphotransferase: 107428265.
- Phosphatidylserine <=> Phosphatidylethanolamine. Phosphatidylethanolamine + L-Serine <=> Phosphatidylserine + Ethanolamine (R07376, EC 2.7.8.29). Catalysed by phosphatidylserine synthase 2: 107413347.
- ADP <=> ATP. ATP + NDP <=> ADP + Nucleoside triphosphate (R00331, EC 2.7.4.6). Catalysed by nucleoside-diphosphate kinase: 107418203, 112493419, 132803720.
- L-Ornithine <=> L-Glutamate 5-semialdehyde. L-Ornithine + 2-Oxoglutarate <=> L-Glutamate 5-semialdehyde + L-Glutamate (R00667, EC 2.6.1.13). Catalysed by ornithine--oxo-acid transaminase: 107412663.
- L-Glutamate 5-semialdehyde <=> L-Glutamyl 5-phosphate. L-Glutamate 5-semialdehyde + Orthophosphate + NADP+ <=> L-Glutamyl 5-phosphate + NADPH + H+ (R03313, EC 1.2.1.41). Catalysed by delta-1-pyrroline-5-carboxylate synthetase: 107413210, 107430799.
- N-Acetyl-L-glutamate 5-semialdehyde <=> N-Acetyl-L-glutamate 5-phosphate. N-Acetyl-L-glutamate 5-semialdehyde + Orthophosphate + NADP+ <=> N-Acetyl-L-glutamate 5-phosphate + NADPH + H+ (R03443, EC 1.2.1.38). Catalysed by N-acetyl-gamma-glutamyl-phosphate reductase: 107411213.
- L-Ornithine <=> Putrescine. L-Ornithine <=> Putrescine + CO2 (R00670, EC 4.1.1.17). Catalysed by ornithine decarboxylase: 107422492.
- N-Methylputrescine <=> 1-Methylpyrrolinium. N-Methylputrescine + Oxygen + H+ <=> 1-Methylpyrrolinium + Hydrogen peroxide + Ammonia (R04027, EC 1.4.3.21). Catalysed by primary-amine oxidase: 107418311, 107419477, 107421646, 107423187, 107423189, 107423190, 107423201, 107423205, 107428609.
- S-Adenosylmethioninamine + Putrescine <=> Spermidine. S-Adenosylmethioninamine + Putrescine <=> 5'-Methylthioadenosine + Spermidine (R01920, EC 2.5.1.16). Catalysed by spermidine synthase: 107405731, 107414606, 125418593.
- sn-Glycerol 3-phosphate <=> Glycerone phosphate. sn-Glycerol 3-phosphate + NAD+ <=> Glycerone phosphate + NADH + H+ (R00842, EC 1.1.1.8). Catalysed by glycerol-3-phosphate dehydrogenase (NAD+): 107413989, 107415257, 107417808, 107431591.
- sn-Glycerol 3-phosphate <=> Glycerone phosphate. sn-Glycerol 3-phosphate + FAD <=> Glycerone phosphate + FADH2 (R00848, EC 1.1.5.3). Catalysed by glycerol-3-phosphate dehydrogenase: 107413834.
- sn-Glycerol 3-phosphate <=> 1-Acyl-sn-glycerol 3-phosphate. sn-Glycerol 3-phosphate + Acyl-CoA <=> 1-Acyl-sn-glycerol 3-phosphate + CoA (R00851, EC 2.3.1.15). Catalysed by glycerol-3-phosphate O-acyltransferase 3/4: 107427249; glycerol-3-phosphate acyltransferase: 107411719, 107411720, 107413407, 107416202, 107426107, 107430726, 107430729, 107432974, 112493344, 125418116.
- sn-Glycerol 3-phosphate <=> 2-Acyl-sn-glycerol 3-phosphate. sn-Glycerol 3-phosphate + Acyl-CoA <=> 2-Acyl-sn-glycerol 3-phosphate + CoA (R06872, EC 2.3.1.198). Catalysed by glycerol-3-phosphate acyltransferase: 107411719, 107411720, 107413407, 107416202, 107426107, 107430726, 107430729, 107432974, 112493344, 125418116.
- D-Ribulose 5-phosphate <=> D-Xylulose 5-phosphate (R01529, EC 5.1.3.1). Catalysed by ribulose-phosphate 3-epimerase: 107419187, 107427868.
- 4-Hydroxy-3-polyprenylbenzoate <=> 3,4-Dihydroxy-5-polyprenylbenzoate. 4-Hydroxy-3-polyprenylbenzoate + 2 Reduced [2Fe-2S] ferredoxin + Oxygen + 2 H+ <=> 3,4-Dihydroxy-5-polyprenylbenzoate + 2 Oxidized [2Fe-2S] ferredoxin + H2O (R08770, EC 1.14.15.45). Catalysed by 4-hydroxy-3-polyprenylbenzoate 5-hydroxylase / 2-methoxy-6-polyprenylphenol 4-hydroxylase: 107430222.
- 3,4-Dihydroxy-5-polyprenylbenzoate <=> 3-Methoxy-4-hydroxy-5-polyprenylbenzoate. 3,4-Dihydroxy-5-polyprenylbenzoate + S-Adenosyl-L-methionine <=> 3-Methoxy-4-hydroxy-5-polyprenylbenzoate + S-Adenosyl-L-homocysteine (R08771, EC 2.1.1.114). Catalysed by polyprenyldihydroxybenzoate methyltransferase / 3-demethylubiquinol 3-O-methyltransferase: 107416376.
- 3-Methoxy-4-hydroxy-5-polyprenylbenzoate <=> 2-Polyprenyl-6-methoxyphenol. 3-Methoxy-4-hydroxy-5-polyprenylbenzoate <=> 2-Polyprenyl-6-methoxyphenol + CO2 (R08772, EC 4.1.1.130). Catalysed by 4-hydroxy-3-methoxy-5-polyprenylbenzoate decarboxylase: 107429049.
- 2-Polyprenyl-6-methoxyphenol <=> 2-Polyprenyl-6-methoxy-1,4-benzoquinone. 2-Polyprenyl-6-methoxyphenol + Oxygen <=> 2-Polyprenyl-6-methoxy-1,4-benzoquinone + H2O (R08773, EC 1.14.13.-). Catalysed by 4-hydroxy-3-polyprenylbenzoate 5-hydroxylase / 2-methoxy-6-polyprenylphenol 4-hydroxylase: 107430222.
- 2-Polyprenyl-6-methoxy-1,4-benzoquinone <=> 2-Polyprenyl-3-methyl-6-methoxy-1,4-benzoquinone. 2-Polyprenyl-6-methoxy-1,4-benzoquinone + S-Adenosyl-L-methionine <=> 2-Polyprenyl-3-methyl-6-methoxy-1,4-benzoquinone + S-Adenosyl-L-homocysteine (R08774). Catalysed by 2-methoxy-6-polyprenyl-1,4-benzoquinol methylase: 107421192.
- 2-Polyprenyl-3-methyl-5-hydroxy-6-methoxy-1,4-benzoquinone <=> Ubiquinone. 2-Polyprenyl-3-methyl-5-hydroxy-6-methoxy-1,4-benzoquinone + S-Adenosyl-L-methionine <=> Ubiquinone + S-Adenosyl-L-homocysteine (R08781, EC 2.1.1.64). Catalysed by polyprenyldihydroxybenzoate methyltransferase / 3-demethylubiquinol 3-O-methyltransferase: 107416376.
- Indolylmethylthiohydroximate <=> Indolylmethyl-desulfoglucosinolate. Indolylmethylthiohydroximate + UDP-glucose <=> Indolylmethyl-desulfoglucosinolate + UDP (R08164, EC 2.4.1.195). Catalysed by N-hydroxythioamide S-beta-glucosyltransferase: 107418463, 107419884, 107419916.
- D-Fructose 6-phosphate <=> D-Fructose 1,6-bisphosphate. ATP + D-Fructose 6-phosphate <=> ADP + D-Fructose 1,6-bisphosphate (R00756, EC 2.7.1.11). Catalysed by 6-phosphofructokinase 1: 107407311, 107414109, 107416407, 107420889, 107432820, 107435049.
- D-Fructose 1,6-bisphosphate <=> Glycerone phosphate + D-Glyceraldehyde 3-phosphate (R01068, EC 4.1.2.13). Catalysed by fructose-bisphosphate aldolase, class I: 107407446, 107413340, 107426784, 107432148, 125419437.
- D-Glyceraldehyde 3-phosphate <=> Glycerone phosphate (R01015, EC 5.3.1.1). Catalysed by triosephosphate isomerase (TIM): 107410997, 107413459, 107427583.
- D-Glyceraldehyde 3-phosphate <=> 3-Phospho-D-glyceroyl phosphate. D-Glyceraldehyde 3-phosphate + Orthophosphate + NAD+ <=> 3-Phospho-D-glyceroyl phosphate + NADH + H+ (R01061, EC 1.2.1.12). Catalysed by glyceraldehyde 3-phosphate dehydrogenase (phosphorylating): 107412780, GAPDH (107418185), 107421536, 107428378.
- D-Glyceraldehyde 3-phosphate + D-Fructose 6-phosphate <=> D-Erythrose 4-phosphate + D-Xylulose 5-phosphate. D-Fructose 6-phosphate + D-Glyceraldehyde 3-phosphate <=> D-Erythrose 4-phosphate + D-Xylulose 5-phosphate (R01067, EC 2.2.1.1). Catalysed by transketolase: 107423610.
- D-Glyceraldehyde 3-phosphate + Sedoheptulose 7-phosphate <=> D-Xylulose 5-phosphate + D-Ribose 5-phosphate. Sedoheptulose 7-phosphate + D-Glyceraldehyde 3-phosphate <=> D-Ribose 5-phosphate + D-Xylulose 5-phosphate (R01641, EC 2.2.1.1). Catalysed by transketolase: 107423610.
- D-Ribose 5-phosphate <=> 5-Phospho-alpha-D-ribose 1-diphosphate. ATP + D-Ribose 5-phosphate <=> AMP + 5-Phospho-alpha-D-ribose 1-diphosphate (R01049, EC 2.7.6.1). Catalysed by ribose-phosphate pyrophosphokinase: 107429559, 107430459.
- D-Ribose 5-phosphate <=> D-Ribulose 5-phosphate (R01056, EC 5.3.1.6). Catalysed by ribose 5-phosphate isomerase A: 107412211, 107429360, 107433843.
- D-Glyceraldehyde 3-phosphate + Sedoheptulose 7-phosphate <=> D-Erythrose 4-phosphate + D-Fructose 6-phosphate. Sedoheptulose 7-phosphate + D-Glyceraldehyde 3-phosphate <=> D-Erythrose 4-phosphate + D-Fructose 6-phosphate (R08575, EC 2.2.1.2). Catalysed by transaldolase: 107429684, 107430300.
- D-Fructose 6-phosphate <=> D-Fructose 1,6-bisphosphate. D-Fructose 1,6-bisphosphate + H2O <=> D-Fructose 6-phosphate + Orthophosphate (R00762, EC 3.1.3.11). Catalysed by fructose-1,6-bisphosphatase I: 107421671, 107427681, 107430709, 107430723.
- D-Fructose 6-phosphate <=> D-Fructose 1,6-bisphosphate. Diphosphate + D-Fructose 6-phosphate <=> Orthophosphate + D-Fructose 1,6-bisphosphate (R00764, EC 2.7.1.90). Catalysed by diphosphate-dependent phosphofructokinase: 107415758, 107416073, 107417106.
- 2-Oxoadipate <=> Glutaryl-CoA. 2-Oxoadipate + CoA + NAD+ <=> Glutaryl-CoA + CO2 + NADH + H+ (R01933, EC 1.2.1.-). Catalysed by dihydrolipoyl dehydrogenase: 107433276, 107433340; 2-oxoglutarate dehydrogenase E2 component (dihydrolipoamide succinyltransferase): 107409183, 107414183.
- L-2-Aminoadipate 6-semialdehyde <=> N6-(L-1,3-Dicarboxypropyl)-L-lysine. N6-(L-1,3-Dicarboxypropyl)-L-lysine + NAD+ + H2O <=> L-Glutamate + L-2-Aminoadipate 6-semialdehyde + NADH + H+ (R02313, EC 1.5.1.9). Catalysed by alpha-aminoadipic semialdehyde synthase: 107423840.
- N6-(L-1,3-Dicarboxypropyl)-L-lysine <=> L-Lysine. N6-(L-1,3-Dicarboxypropyl)-L-lysine + NADP+ + H2O <=> L-Lysine + 2-Oxoglutarate + NADPH + H+ (R00716, EC 1.5.1.8). Catalysed by alpha-aminoadipic semialdehyde synthase: 107423840.
- L-2-Aminoadipate <=> L-2-Aminoadipate 6-semialdehyde. L-2-Aminoadipate 6-semialdehyde + NAD+ + H2O <=> L-2-Aminoadipate + NADH + H+ (R03102, EC 1.2.1.31). Catalysed by aldehyde dehydrogenase family 7 member A1: 107423905.
- L-2-Aminoadipate <=> L-2-Aminoadipate 6-semialdehyde. L-2-Aminoadipate 6-semialdehyde + NADP+ + H2O <=> L-2-Aminoadipate + NADPH + H+ (R03103, EC 1.2.1.31). Catalysed by aldehyde dehydrogenase family 7 member A1: 107423905.
- Indole <=> L-Tryptophan. L-Serine + Indole <=> L-Tryptophan + H2O (R00674, EC 4.2.1.20). Catalysed by tryptophan synthase alpha chain: 107425887; tryptophan synthase beta chain: 107421024, 107421078, 107432308; tryptophan synthase beta chain: 107416482.
- S-Adenosyl-L-methionine <=> S-Adenosylmethioninamine. S-Adenosyl-L-methionine + H+ <=> S-Adenosylmethioninamine + CO2 (R00178, EC 4.1.1.50). Catalysed by S-adenosylmethionine decarboxylase: 107416501, 107423231, 107428270.
- Gibberellin A9 <=> Gibberellin A51. Gibberellin A9 + 2-Oxoglutarate + Oxygen <=> Gibberellin A51 + Succinate + CO2 (R06337, EC 1.14.11.13). Catalysed by gibberellin 2beta-dioxygenase: 107411433, 107413744, 107419914, 107426109, 107429538, 107432425, 107432734, 107433345.
- Gibberellin A51 <=> Gibberellin A51-catabolite (R06343, EC 1.14.11.13). Catalysed by gibberellin 2beta-dioxygenase: 107411433, 107413744, 107419914, 107426109, 107429538, 107432425, 107432734, 107433345.
- L-Arginine <=> Urea + L-Ornithine. L-Arginine + H2O <=> L-Ornithine + Urea (R00551, EC 3.5.3.1). Catalysed by arginase: 107407224.
- L-Arginine <=> Agmatine. L-Arginine <=> Agmatine + CO2 (R00566, EC 4.1.1.19). Catalysed by arginine decarboxylase: 107426702.
- Agmatine <=> N-Carbamoylputrescine. Agmatine + H2O <=> N-Carbamoylputrescine + Ammonia (R01416, EC 3.5.3.12). Catalysed by agmatine deiminase: 107418914.
- Isocitrate <=> 2-Oxoglutarate. Isocitrate + NAD+ <=> 2-Oxoglutarate + CO2 + NADH + H+ (R00709, EC 1.1.1.41). Catalysed by isocitrate dehydrogenase (NAD+): 107404214, 107424289, 107427207.
- Isocitrate <=> Oxalosuccinate. Isocitrate + NADP+ <=> Oxalosuccinate + NADPH + H+ (R01899, EC 1.1.1.42). Catalysed by isocitrate dehydrogenase: 107415286, 107415806, 107424540.
- Oxalosuccinate <=> 2-Oxoglutarate. Oxalosuccinate <=> 2-Oxoglutarate + CO2 (R00268, EC 1.1.1.42). Catalysed by isocitrate dehydrogenase: 107415286, 107415806, 107424540.
- (S)-Malate <=> Fumarate. (S)-Malate <=> Fumarate + H2O (R01082, EC 4.2.1.2). Catalysed by fumarate hydratase, class II: 125424046.
- D-Glucose 1-phosphate <=> ADP-glucose. ADP-glucose + H2O <=> AMP + D-Glucose 1-phosphate (R00951, EC 3.6.1.21). Catalysed by ADP-sugar diphosphatase: 107433563.
- D-Glucose 1-phosphate <=> alpha-D-Glucose 6-phosphate (R00959, EC 5.4.2.2). Catalysed by phosphoglucomutase: 107414395, 107429289.
- alpha-D-Glucose 6-phosphate <=> beta-D-Glucose 6-phosphate (R02739, EC 5.1.3.15, 5.3.1.9). Catalysed by glucose-6-phosphate 1-epimerase: 107403649, 107415317, 107423734, 107424654, 107429608, 107430124; glucose-6-phosphate isomerase: 107411169, 107420275.
- beta-D-Glucose 6-phosphate <=> D-Glucono-1,5-lactone 6-phosphate. beta-D-Glucose 6-phosphate + NADP+ <=> D-Glucono-1,5-lactone 6-phosphate + NADPH + H+ (R02736, EC 1.1.1.363, 1.1.1.49). Catalysed by glucose-6-phosphate 1-dehydrogenase: 107411652, 107415153, 107429733, 107433907.
- D-Glucono-1,5-lactone 6-phosphate <=> 6-Phospho-D-gluconate. D-Glucono-1,5-lactone 6-phosphate + H2O <=> 6-Phospho-D-gluconate (R02035, EC 3.1.1.31). Catalysed by 6-phosphogluconolactonase: 107415001, 107429034.
- 6-Phospho-D-gluconate <=> D-Ribulose 5-phosphate. 6-Phospho-D-gluconate + NADP+ <=> D-Ribulose 5-phosphate + CO2 + NADPH + H+ (R01528, EC 1.1.1.44). Catalysed by 6-phosphogluconate dehydrogenase: 107406679, 107406734, 107429152.
- 6-Phospho-D-gluconate <=> D-Ribulose 5-phosphate. 6-Phospho-D-gluconate + NAD+ <=> D-Ribulose 5-phosphate + CO2 + NADH + H+ (R10221, EC 1.1.1.343). Catalysed by 6-phosphogluconate dehydrogenase: 107406679, 107406734, 107429152.
- beta-D-Glucose 6-phosphate <=> D-Glucono-1,5-lactone 6-phosphate. beta-D-Glucose 6-phosphate + NAD+ <=> D-Glucono-1,5-lactone 6-phosphate + NADH + H+ (R10907, EC 1.1.1.363). Catalysed by glucose-6-phosphate 1-dehydrogenase: 107411652, 107415153, 107429733, 107433907.
- alpha-D-Glucose 6-phosphate <=> beta-D-Fructose 6-phosphate (R02740, EC 5.3.1.9). Catalysed by glucose-6-phosphate isomerase: 107411169, 107420275.
- alpha-D-Glucose 6-phosphate <=> D-Fructose 6-phosphate (R13199, EC 5.3.1.9). Catalysed by glucose-6-phosphate isomerase: 107411169, 107420275.
- D-Glucose 1-phosphate <=> D-Glucose 6-phosphate (R08639, EC 5.4.2.2). Catalysed by phosphoglucomutase: 107414395, 107429289.
- D-Glucose 6-phosphate <=> D-Glucose. ATP + D-Glucose <=> ADP + D-Glucose 6-phosphate (R00299, EC 2.7.1.1). Catalysed by hexokinase: 107425017, 107435312, 107435837, 125419476, 125419907.
- D-Gluconic acid <=> 6-Phospho-D-gluconate. ATP + D-Gluconic acid <=> ADP + 6-Phospho-D-gluconate (R01737, EC 2.7.1.12). Catalysed by gluconokinase: 107414803, 107414851, 107435752.
- D-Glucose 6-phosphate <=> D-Fructose 6-phosphate (R00771, EC 5.3.1.9). Catalysed by glucose-6-phosphate isomerase: 107411169, 107420275.
- D-Glucose 6-phosphate <=> 1D-myo-Inositol 3-phosphate (R07324, EC 5.5.1.4). Catalysed by myo-inositol-1-phosphate synthase: 107425442.
- 1D-myo-Inositol 3-phosphate <=> myo-Inositol. 1D-myo-Inositol 3-phosphate + H2O <=> myo-Inositol + Orthophosphate (R01187, EC 3.1.3.25). Catalysed by myo-inositol-1(or 4)-monophosphatase: 107425712, 132799243; inositol-phosphate phosphatase / L-galactose 1-phosphate phosphatase: 107435207; inositol-phosphate phosphatase / L-galactose 1-phosphate phosphatase / histidinol-phosphatase: 107426610.
- 1D-myo-Inositol 3-phosphate <=> myo-Inositol. ATP + myo-Inositol <=> ADP + 1D-myo-Inositol 3-phosphate (R07279, EC 2.7.1.64). Catalysed by 1D-myo-inositol 3-kinase: 107410865.
- Starch <=> D-Glucose 1-phosphate. Starch + Orthophosphate <=> Amylose + D-Glucose 1-phosphate (R02111, EC 2.4.1.1). Catalysed by glycogen phosphorylase: 107415938, 107425056, 107430591; 4-alpha-glucanotransferase: 107425478, 107431547.
- Starch <=> Maltose + Dextrin. Starch <=> Dextrin + Maltose (R02112, EC 3.2.1.1, 3.2.1.2). Catalysed by alpha-amylase: 107415886, 107422824, 107428855; beta-amylase: 107406234, 107406235, 107417028, 107422617, 107429815, 107430415, 107430525.
- Maltodextrin <=> Maltose. Maltodextrin + H2O <=> Maltose (R11262, EC 3.2.1.1, 3.2.1.2). Catalysed by alpha-amylase: 107415886, 107422824, 107428855; beta-amylase: 107406234, 107406235, 107417028, 107422617, 107429815, 107430415, 107430525.
- alpha,alpha-Trehalose <=> D-Glucose. alpha,alpha-Trehalose + H2O <=> 2 D-Glucose (R00010, EC 3.2.1.28). Catalysed by alpha,alpha-trehalase: 107429774, 107429783, 107429789, 107429828.
- Naringenin <=> Eriodictyol. Naringenin + [Reduced NADPH---hemoprotein reductase] + Oxygen <=> Eriodictyol + [Oxidized NADPH---hemoprotein reductase] + H2O (R02442, EC 1.14.14.81, 1.14.14.82). Catalysed by flavonoid 3'-monooxygenase: 107419096; flavonoid 3',5'-hydroxylase: 107403962, 107410717.
- Eriodictyol <=> Taxifolin. Eriodictyol + 2-Oxoglutarate + Oxygen <=> Taxifolin + Succinate + CO2 (R03640, EC 1.14.11.9). Catalysed by naringenin 3-dioxygenase: 107424368.
- Taxifolin <=> Quercetin. Taxifolin + 2-Oxoglutarate + Oxygen <=> Quercetin + Succinate + CO2 + H2O (R02160, EC 1.14.20.6). Catalysed by flavonol synthase: 107415994, 107421006.
- Isoquercitrin <=> Rutin. Isoquercitrin + UDP-L-rhamnose <=> Rutin + UDP (R04900, EC 2.4.1.159). Catalysed by flavonol-3-O-glucoside L-rhamnosyltransferase: 107426658, 107426669.
- Quercetin <=> Myricetin. Quercetin + [Reduced NADPH---hemoprotein reductase] + Oxygen <=> Myricetin + [Oxidized NADPH---hemoprotein reductase] + H2O (R10258, EC 1.14.14.81). Catalysed by flavonoid 3',5'-hydroxylase: 107403962, 107410717.
- Myricetin <=> Laricitrin. Myricetin + S-Adenosyl-L-methionine <=> Laricitrin + S-Adenosyl-L-homocysteine (R06815, EC 2.1.1.267). Catalysed by flavonoid O-methyltransferase: 107428351.
- Laricitrin <=> Syringetin. Laricitrin + S-Adenosyl-L-methionine <=> Syringetin + S-Adenosyl-L-homocysteine (R06816, EC 2.1.1.267). Catalysed by flavonoid O-methyltransferase: 107428351.
- Taxifolin <=> Dihydromyricetin. Taxifolin + [Reduced NADPH---hemoprotein reductase] + Oxygen <=> Dihydromyricetin + [Oxidized NADPH---hemoprotein reductase] + H2O (R03639, EC 1.14.14.81). Catalysed by flavonoid 3',5'-hydroxylase: 107403962, 107410717.
- Dihydromyricetin <=> Myricetin. Dihydromyricetin + 2-Oxoglutarate + Oxygen <=> Myricetin + Succinate + CO2 + H2O (R06539, EC 1.14.20.6). Catalysed by flavonol synthase: 107415994, 107421006.
- Eriodictyol <=> Pentahydroxyflavanone. Eriodictyol + [Reduced NADPH---hemoprotein reductase] + Oxygen <=> Pentahydroxyflavanone + [Oxidized NADPH---hemoprotein reductase] + H2O (R04902, EC 1.14.14.81). Catalysed by flavonoid 3',5'-hydroxylase: 107403962, 107410717.

The pathway described above: Biosynthesis of secondary metabolites - Ziziphus jujuba (Chinese jujube)
KEGG pathway zju01110
